One subsystem of 1590.4735 (emmamglass/ProbioticsAndWomensHealth), a genome-scale metabolic model of Lactiplantibacillus plantarum: 8 reactions and 10 genes.
The model file names no subsystems; reactions are grouped by the subsystem or pathway that their identifiers have in BiGG, VMH, KEGG or MetaCyc, so a group may be only a fragment of its pathway.
Gene identifiers with a prefix, such as pdm:ADU72_1489, appear to be sequence matches in KEGG and can belong to other species.

1. Udp-N-Acetylmuramoyl-L-Alanyl-D-Glutamyl-L-Lysine:Alanyl-D-Alanine Ligase (Adp-Forming), EC 6.3.2.10
   UDP-N-acetylmuramoyl-L-alanyl-D-glutamyl-L-lysine + ATP + Ala-Ala <=> UDP-N-acetylmuramoyl-L-alanyl-D-glutamyl-L-lysyl-D-alanyl-D-alanine + ADP + Phosphate + H+  (cytosol)
   Genes: pdm:ADU72_1489 or slac:SKTS_14590 or lps:LPST_C0422 or halk:CUU95_12670

2. Undecaprenyl-diphosphate phosphohydrolase, EC 3.6.1.27
   Bactoprenyl diphosphate + H2O => Phosphate + 2 H+ + Undecaprenylphosphate  (cytosol)
   Genes: lpl:lp_3407 or plut:EI981_11930 or lpr:LBP_cg1005 or bkw:BkAM31D_11705

3. Udpmurac(Oyl-L-Ala-D-Gamma-Glu-L-Lys-D-Ala-D-Ala):Undecaprenyl-Phosphate Phospho-N-Acetylmuramoyl-Pentapeptide-Transferase, EC 2.7.8.13
   UDPMurAc(oyl-L-Ala-D-gamma-Glu-L-Lys-D-Ala-D-Ala) + Undecaprenylphosphate <=> MurAc(oyl-L-Ala-D-gamma-Glu-L-Lys-D-Ala-D-Ala)-diphospho- undecaprenol + UMP  (cytosol)
   Genes: lpl:lp_2199

4. Udp-N-Acetylmuramoyl-L-Alanyl-Gamma-D-Glutamyl-Meso-2,6-Diaminopimeloyl-D-Alanyl-D-Alanine:Undecaprenyl-Phosphate Phospho-N-Acetylmuramoyl-Pentapeptide-Transferase, EC 2.7.8.13
   Undecaprenylphosphate + UDP-N-acetylmuramoyl-L-alanyl-D-glutamyl-6-carboxy-L-lysyl-D-alanyl- D-alanine <=> UMP + Undecaprenyl-diphospho-N-acetylmuramoyl-L-alanyl-D-glutamyl-meso-2-6-diaminopimeloyl-D-alanyl-D-alanine  (cytosol)
   Genes: lpl:lp_2199

5. Udp-N-Acetyl-D-Glucosamine:Undecaprenyl-Diphospho-N-Acetylmuramoyl-L-Alanyl-Gamma-D-Glutamyl-Meso-2,6-Diaminopimeloyl-D-Alanyl-D-Alanine 4-Beta-N-Acetylglucosaminlytransferase, EC 2.4.1.227
   Undecaprenyl-diphospho-N-acetylmuramoyl-L-alanyl-D-glutamyl-meso-2-6-diaminopimeloyl-D-alanyl-D-alanine + UDP-N-acetylglucosamine <=> Undecaprenyl-diphospho-N-acetylmuramoyl--N-acetylglucosamine-L-ala-D-glu-meso-2-6-diaminopimeloyl-D-ala-D-ala + UDP  (cytosol)
   Genes: lpl:lp_2196

6. Udp-N-Acetyl-D-Glucosamine:N-Acetyl-Alpha-D-Muramyl(Oyl-L-Ala-Gamma-D-Glu-L-Lys-D-Ala-D-Ala)-Diphosphoundecaprenol 4-Beta-N-Acetylglucosaminlytransferase, EC 2.4.1.227
   MurAc(oyl-L-Ala-D-gamma-Glu-L-Lys-D-Ala-D-Ala)-diphospho- undecaprenol + UDP-N-acetylglucosamine <=> Undecaprenyl-diphospho-N-acetylmuramoyl-(N-acetylglucosamine)-L-alanyl-gamma-D-glutamyl-L-lysyl-D-alanyl-D-alanine + UDP  (cytosol)
   Genes: lpl:lp_2196

7. UDP-N-acetylmuramoyl-L-alanyl-D-glutamate:L-lysine ligase, EC 6.3.2.7
   ATP + L-Lysine + UDP-N-acetylmuramoyl-L-alanyl-D-glutamate => UDP-N-acetylmuramoyl-L-alanyl-gamma-D-glutamyl-L-lysine + ADP + Phosphate + H+  (cytosol)

8. UDP-N-acetylmuramoyl-L-alanyl-D-glutamyl-L-lysine:alanyl-D-alanine, EC 6.3.2.10
   ATP + Ala-Ala + UDP-N-acetylmuramoyl-L-alanyl-gamma-D-glutamyl-L-lysine => UDPMurAc(oyl-L-Ala-D-gamma-Glu-L-Lys-D-Ala-D-Ala) + ADP + Phosphate + H+  (cytosol)

Subsystem: Peptidoglycan biosynthesis